One subsystem of PlantCoreMetabolism v1.3.0 (lisa-schoenherr/BHAC_C3_C4_model), a genome-scale metabolic model of an organism or community that the file does not name: 6 reactions.

1. ORNITHINE-GLU-AMINOTRANSFORASE-RXN:Ornithine--oxo-acid aminotransferase, EC 2.6.1.13
   2-KETOGLUTARATE + L-ORNITHINE <-> L GLUTAMATE GAMMA SEMIALDEHYDE + L-Glutamate  (mitochondrion)

2. SPONTPRO-RXN:NIL
   L GLUTAMATE GAMMA SEMIALDEHYDE <-> H+ + L-DELTA-PYRROLINE_5-CARBOXYLATE + H2O  (mitochondrion)

3. ORNCARBAMTRANSFER-RXN:Ornithine carbamoyltransferase, EC 2.1.3.3
   L-ORNITHINE + CARBAMOYL-P <-> H+ + Pi + L-CITRULLINE  (plastid)

4. SPONTPRO-RXN:NIL
   L-GLUTAMATE-GAMMA-SEMIALDEHYDE_c <-> L-DELTA1-PYRROLINE-5-CARBOXYLATE_c + H2O  (cytoplasm)

5. PYRROLINECARBREDUCT-RXN:Pyrroline-5-carboxylate reductase, EC 1.5.1.2
   H+ + NADH + L-DELTA1-PYRROLINE-5-CARBOXYLATE_c -> NAD + L-Proline  (cytoplasm)

6. PYRROLINECARBREDUCT-RXN:Pyrroline-5-carboxylate reductase, EC 1.5.1.2
   H+ + NADPH + L-DELTA1-PYRROLINE-5-CARBOXYLATE_c -> NADP + L-Proline  (cytoplasm)

Subsystem: prolinebiosynthesisII(fromarginine)